Nitrogen cycle - Methylomarinum roseum
KEGG pathway mech01310
Organism: Methylomarinum roseum (Prokaryotes > Bacteria > other Gammaproteobacteria > Methylomarinum)
Projected from a reference pathway through KEGG orthologs, so not all of it need apply to this organism.
Class: Pathway map

Dissimilatory nitrate reduction, nitrate => ammonia (module M00530, complete in this genome)
(1) Nitrate => Nitrite. Nitrite + Acceptor + H2O <=> Nitrate + Reduced acceptor (R00798, EC 1.7.99.-). Catalysed by nitrate reductase / nitrite oxidoreductase, alpha subunit: Q9L42_017205; nitrate reductase / nitrite oxidoreductase, beta subunit: narH (Q9L42_017210); assimilatory nitrate reductase catalytic subunit: Q9L42_005100; nitrate reductase gamma subunit: narI (Q9L42_017220). Alternatively: Nitrate + Hydroquinone <=> Nitrite + Quinone + H2O (R09497, EC 1.7.5.1). Catalysed by nitrate reductase / nitrite oxidoreductase, alpha subunit: Q9L42_017205; nitrate reductase / nitrite oxidoreductase, beta subunit: narH; nitrate reductase gamma subunit: narI.
(2) Nitrite => Ammonia. Ammonia + 3 NAD+ + 2 H2O <=> Nitrite + 3 NADH + 3 H+ (R00787, EC 1.7.1.15, 1.7.1.4). Catalysed by nitrite reductase (NADH) large subunit: nirB (Q9L42_005070); nitrite reductase (NADH) small subunit: nirD (Q9L42_005075); nitrite reductase [NAD(P)H] large subunit: Q9L42_005095.

Denitrification, nitrate => nitrogen (module M00529, partly present)
(1) Nitrate => Nitrite. Reaction R00798 (Q9L42_017205, narH, Q9L42_005100, narI), as in step 1 of module M00530.
(2) Nitrite => Nitric oxide. Nitric oxide + H2O + Ferricytochrome c <=> Nitrite + Ferrocytochrome c + H+ (R00783, EC 1.7.2.1). Catalysed by nitrite reductase (NO-forming): Q9L42_013090. Alternatively: Nitric oxide + H2O + Oxidized azurin <=> Nitrite + Reduced azurin + H+ (R00785, EC 1.7.2.1). Catalysed by nitrite reductase (NO-forming): Q9L42_013090.
(3) Nitric oxide => Nitrous oxide. 2 Nitric oxide + 2 Ferrocytochrome c + 2 H+ <=> Nitrous oxide + 2 Ferricytochrome c + H2O (R00294, EC 1.7.2.5). Catalysed by nitric oxide reductase subunit C: Q9L42_013100; nitric oxide reductase subunit B: Q9L42_005405, Q9L42_013105.
(4) Nitrous oxide => Nitrogen. Reaction R02804. No gene is listed for this step.

Further reactions
Ammonia => Hydroxylamine. Ammonia + Oxygen + Ubiquinol <=> Hydroxylamine + H2O + Ubiquinone (R00148, EC 1.14.99.39). Catalysed by methane/ammonia monooxygenase subunit B: amoB (Q9L42_006575); methane/ammonia monooxygenase subunit C: amoC (Q9L42_006565).

Modules complete in this genome
Dissimilatory nitrate reduction, nitrate => ammonia (M00530)
